One subsystem of AGORA2 Lactobacillus ruminis SPM0211, a genome-scale metabolic model of Lactobacillus ruminis SPM0211, version 2.01: 6 reactions and 2 genes.
Reactions are grouped by the subsystem they have in other AGORA2 strains.

1. Isoleucine Transaminase, EC 2.6.1.42
   2-Oxoglutarate + L-isoleucine <=> 3-methyl-2-oxopentanoate + L-glutamate  (cytoplasm)
   Genes: 1040964.3.1455_18.peg

2. 2-oxoisovalerate dehydrogenase (acylating; 3-methyl-2-oxopentanoate), EC 1.2.1.25
   3-methyl-2-oxopentanoate + CoA + NAD+ => 2-methylbutanoyl-CoA(4-) + CO2 + NADH  (cytoplasm)

3. Leucine Transaminase, EC 2.6.1.42, 2.6.1.6, 2.6.1.67
   2-Oxoglutarate + L-leucine <=> 4-methyl-2-oxopentanoate + L-glutamate  (cytoplasm)
   Genes: 1040964.3.1455_18.peg

4. 2-oxoisovalerate dehydrogenase (acylating; 4-methyl-2-oxopentaoate), EC 1.2.1.25
   4-methyl-2-oxopentanoate + CoA + NAD+ <=> CO2 + Isovaleryl-CoA + NADH  (cytoplasm)

5. Valine Transaminase, EC 2.6.1.42, 2.6.1.6
   2-Oxoglutarate + L-valine <=> 3-methyl-2-oxobutanoate + L-glutamate  (cytoplasm)
   Genes: 1040964.3.1455_18.peg

6. (2R,3S)-2-methylmalyl-CoA hydro-lyase (2-methylfumaryl-CoA-forming)
   L-erythro-3-Methylmalyl-CoA <=> H2O + H+ + Mesaconyl-CoA  (cytoplasm)
   Genes: WP_003693757.1

Subsystem: Valine, leucine, and isoleucine metabolism